AGORA2 Escherichia coli NCCP15647: Pyrimidine synthesis
Organism: Escherichia coli NCCP15647
23 reactions and 20 genes.

1. Carbamoyl-Phosphate Synthase (Glutamine-Hydrolysing) (CBPS), EC 6.3.5.5
   2 ATP + L-glutamine + H2O + Bicarbonate -> 2 ADP + Carbamoyl phosphate + L-glutamate + 2 H+ + phosphate  (cytosol)
   Genes: 1169663.3.2908_1.peg or 1169663.3.2909_4.peg

2. aspartate carbamoyltransferase (ASPCT), EC 2.1.3.2
   L-aspartate + Carbamoyl phosphate -> N-Carbamoyl-L-aspartate + H+ + phosphate  (cytosol)
   Genes: 1169663.3.766_5.peg

3. Dihydroorotase (DHORTS), EC 3.5.2.3
   (S)-dihydroorotate + H2O <-> N-Carbamoyl-L-aspartate + H+  (cytosol)
   Genes: 1169663.3.4839_6.peg

4. CTP Synthase (Glutamine) (CTPS2), EC 6.3.4.2
   ATP + L-glutamine + H2O + UTP -> ADP + CTP + L-glutamate + 2 H+ + phosphate  (cytosol)
   Genes: 1169663.3.2137_19.peg

5. dihydoorotic acid dehydrogenase (quinone8) (DHORD2), EC 1.3.5.2
   (S)-dihydroorotate + Ubiquinone-8 -> Orotate + Ubiquinol-8  (cytosol)
   Genes: 1169663.3.1827_12.peg

6. Orotidine-5-phosphate pyrophosphate phosphoribosyltransferase (OROTPT), EC 2.4.2.10
   Orotate + 5-Phospho-alpha-D-ribose 1-diphosphate -> Orotidine 5-phosphate + Diphosphate  (cytosol)
   Genes: 1169663.3.2318_13.peg

7. Orotidine-5-Phosphate Decarboxylase (OMPDC), EC 4.1.1.23
   H+ + Orotidine 5-phosphate -> CO2 + UMP  (cytosol)
   Genes: 1169663.3.4450_14.peg

8. dihydroorotic acid (menaquinone-8) (DHORD5), EC 1.3.5.2
   (S)-dihydroorotate + Menaquinone 8 -> Menaquinol 8 + Orotate  (cytosol)
   Genes: 1169663.3.1827_12.peg

9. Uridine Kinase (ATP:Uridine) (URIK1), EC 2.7.1.213, 2.7.1.48
   ATP + Uridine -> ADP + H+ + UMP  (cytosol)
   Genes: WA3_RS0125460 or WP_001295424.1 or (WP_000808376.1 or WA3_RS0110815)

10. cytidine kinase (dCTP:Cytidine) (URIK10), EC 2.7.1.48
   Cytidine + dCTP -> CMP + dCDP + H+  (cytosol)
   Genes: WA3_RS0125460 or (WA3_RS0110815 or WP_000808376.1)

11. cytidine kinase (dUTP:Cytidine) (URIK11), EC 2.7.1.48
   Cytidine + dUTP -> CMP + dUDP + H+  (cytosol)
   Genes: WA3_RS0125460 or (WA3_RS0110815 or WP_000808376.1)

12. cytidine kinase (dATP:Cytidine) (URIK12), EC 2.7.1.48
   Cytidine + dATP -> CMP + dADP + H+  (cytosol)
   Genes: WA3_RS0125460 or (WA3_RS0110815 or WP_000808376.1)

13. cytidine kinase (dGTP:Cytidine) (URIK13), EC 2.7.1.48
   Cytidine + dGTP -> CMP + dGDP + H+  (cytosol)
   Genes: WA3_RS0125460 or (WP_000808376.1 or WA3_RS0110815)

14. cytidine kinase (dTTP:Cytidine) (URIK14), EC 2.7.1.48
   Cytidine + dTTP -> CMP + dTDP + H+  (cytosol)
   Genes: WA3_RS0125460 or (WA3_RS0110815 or WP_000808376.1)

15. uridine kinase (GTP:Uridine) (URIK2), EC 2.7.1.48
   GTP + Uridine -> GDP + H+ + UMP  (cytosol)
   Genes: WA3_RS0125460 or WP_001295424.1 or (WP_000808376.1 or WA3_RS0110815)

16. uridine kinase (ITP:Uridine) (URIK3), EC 2.7.1.48
   ITP(3-) + Uridine -> H+ + IDP(3-) + UMP  (cytosol)
   Genes: WA3_RS0125460 or WP_001295424.1 or (WP_000808376.1 or WA3_RS0110815)

17. uridine kinase (UTP:Uridine) (URIK4), EC 2.7.1.48
   Uridine + UTP -> H+ + UDP + UMP  (cytosol)
   Genes: WA3_RS0125460 or (WP_000808376.1 or WA3_RS0110815)

18. uridine kinase (dCTP:Uridine) (URIK5), EC 2.7.1.48
   dCTP + Uridine -> dCDP + H+ + UMP  (cytosol)
   Genes: WA3_RS0125460 or (WP_000808376.1 or WA3_RS0110815)

19. uridine kinase (dUTP:Uridine) (URIK6), EC 2.7.1.48
   dUTP + Uridine -> dUDP + H+ + UMP  (cytosol)
   Genes: WA3_RS0125460 or (WA3_RS0110815 or WP_000808376.1)

20. uridine kinase (dATP:Uridine) (URIK7), EC 2.7.1.48
   dATP + Uridine -> dADP + H+ + UMP  (cytosol)
   Genes: WA3_RS0125460 or (WA3_RS0110815 or WP_000808376.1)

21. uridine kinase (dGTP:Uridine) (URIK8), EC 2.7.1.48
   dGTP + Uridine -> dGDP + H+ + UMP  (cytosol)
   Genes: WA3_RS0125460 or (WP_000808376.1 or WA3_RS0110815)

22. uridine kinase (dTTP:Uridine) (URIK9), EC 2.7.1.48
   dTTP + Uridine -> dTDP + H+ + UMP  (cytosol)
   Genes: WA3_RS0125460 or (WA3_RS0110815 or WP_000808376.1)

23. yUMP synthetase (YUMPS), EC 4.2.1.70
   alpha-D-Ribose 5-phosphate + uracil <-> H2O + Pseudouridine 5-phosphate  (cytosol)
   Genes: (WA3_RS0107370 and WA3_RS0121690) or (WA3_RS0124730 and WA3_RS0102180 and WA3_RS0113825 and WA3_RS0122765 and WA3_RS0120875 and WA3_RS0114420)

Genes: 1169663.3.766_5.peg, 1169663.3.2908_1.peg, 1169663.3.2909_4.peg, 1169663.3.2137_19.peg, 1169663.3.1827_12.peg, 1169663.3.4839_6.peg, 1169663.3.4450_14.peg, 1169663.3.2318_13.peg, WA3_RS0125460, WP_001295424.1, WP_000808376.1, WA3_RS0110815, WA3_RS0107370, WA3_RS0121690, WA3_RS0124730, WA3_RS0102180, WA3_RS0113825, WA3_RS0122765, WA3_RS0120875, WA3_RS0114420